# De Novo Triacylglycerol Biosynthesis TG(22:0/i-17:0/a-15:0) (SMP0036637, PW037539)

Organism: Homo sapiens
Category: Metabolic

## Steps
1. NADH + Dihydroxyacetone phosphate + Hydrogen Ion => NAD + Glycerol 3-phosphate; catalyst: Glycerol-3-phosphate dehydrogenase [NAD(+)], cytoplasmic (GPD1)
2. Docosanoyl-CoA + Glycerol 3-phosphate => Coenzyme A + LPA(22:0/0:0); catalyst: Glycerol-3-phosphate acyltransferase 1, mitochondrial (GPAM)
3. Isoheptadecanoyl-CoA + LPA(22:0/0:0) => Coenzyme A + PA(22:0/i-17:0); catalyst: 1-acyl-sn-glycerol-3-phosphate acyltransferase alpha (AGPAT1)
4. PA(22:0/i-17:0) + Water => DG(22:0/i-17:0/0:0) + Phosphate; catalyst: Phosphatidate phosphatase LPIN1 (LPIN1)
5. Anteisopentadecanoyl-CoA + DG(22:0/i-17:0/0:0) => Coenzyme A + TG(22:0/i-17:0/a-15:0); catalyst: Diacylglycerol O-acyltransferase 1 (DGAT1)

## Linked pathways
Glycolysis via Dihydroxyacetone phosphate

## Proteins
Glycerol-3-phosphate acyltransferase 1, mitochondrial (GPAM, Q9HCL2); Glycerol-3-phosphate dehydrogenase [NAD(+)], cytoplasmic (GPD1, P21695); 1-acyl-sn-glycerol-3-phosphate acyltransferase alpha (AGPAT1, Q99943); Diacylglycerol O-acyltransferase 1 (DGAT1, O75907); Phosphatidate phosphatase LPIN1 (LPIN1, Q14693)

## Metabolites
Anteisopentadecanoyl-CoA; Coenzyme A; DG(22:0/i-17:0/0:0); Dihydroxyacetone phosphate; Docosanoyl-CoA; Glycerol 3-phosphate; Hydrogen Ion; Isoheptadecanoyl-CoA; LPA(22:0/0:0); NAD; NADH; PA(22:0/i-17:0); Phosphate; TG(22:0/i-17:0/a-15:0); Water

## Summary
A triglyceride (TG, triacylglycerol, TAG, or triacylglyceride) is an ester derived from glycerol and three fatty acids. Triglycerides are the main constituents of body fat in humans and other animals, as well as vegetable fat. They are also present in the blood to enable the bidirectional transference of adipose fat and blood glucose from the liver, and are a major component of human skin oils. (Wikipedia) De novo biosynthesis of triglycerides is also known as the phosphatidic acid pathway, and it is mainly associated with the liver and adipose tissue. All membrane-localized enzymes are coloured dark green in the image. First, dihydroxyacetone phosphate (or glycerone phosphate) from glycolysis is used by the cytosolic enzyme glycerol-3-phosphate dehydrogenase [NAD(+)] to synthesize sn-glycerol 3-phosphate. Second, the mitochondrial outer membrane enzyme glycerol-3-phosphate acyltransferase esterifies an acyl-group to the sn-1 position of sn-glycerol 3-phosphate to form 1-acyl-sn-glycerol 3-phosphate (lysophosphatidic acid or LPA). The next three steps are localized to the endoplasmic reticulum membrane. The enzyme 1-acyl-sn-glycerol-3-phosphate acyltransferase converts LPA into phosphatidic acid (1,2-diacyl-sn-glycerol 3-phosphate) by esterifying an acyl-group to the sn-2 position of the glycerol backbone. Next, magnesium-dependent phosphatidate phosphatase catalyzes the conversion of phosphatidic acid into diacylglycerol. Last, the enzyme diacylglycerol O-acyltransferase synthesizes triacylglycerol from diacylglycerol and a fatty acyl-CoA.

## References
PMID 18238778, PMID 21873652, PMID 16214399, PMID 8944226, PMID 24549054, PMID 7772607, PMID 14702039, PMID 17974005